A KEGG organism pathway
Organism: Pseudomonas bubulae (Prokaryotes > Bacteria > other Gammaproteobacteria > Pseudomonas)
The steps and any description are KEGG's general ones. This genome's genes are matched to them by orthology.
Only part of this genome's gene assignments is listed here.

[Reaction sequence 1]
(1) beta-D-Glucose 6-phosphate => D-Glucono-1,5-lactone 6-phosphate. beta-D-Glucose 6-phosphate + NADP+ <=> D-Glucono-1,5-lactone 6-phosphate + NADPH + H+ (R02736, EC 1.1.1.363, 1.1.1.49). Catalysed by glucose-6-phosphate 1-dehydrogenase: zwf (V6B39_19945), zwf (V6B39_21455). Alternatively: beta-D-Glucose 6-phosphate + NAD+ <=> D-Glucono-1,5-lactone 6-phosphate + NADH + H+ (R10907, EC 1.1.1.363). Catalysed by glucose-6-phosphate 1-dehydrogenase: zwf.
(2) D-Glucono-1,5-lactone 6-phosphate => 6-Phospho-D-gluconate. D-Glucono-1,5-lactone 6-phosphate + H2O <=> 6-Phospho-D-gluconate (R02035, EC 3.1.1.31). Catalysed by 6-phosphogluconolactonase: pgl (V6B39_21450).
(3) 6-Phospho-D-gluconate => D-Ribulose 5-phosphate. 6-Phospho-D-gluconate + NADP+ <=> D-Ribulose 5-phosphate + CO2 + NADPH + H+ (R01528, EC 1.1.1.44). Catalysed by 6-phosphogluconate dehydrogenase: gnd (V6B39_19950). Alternatively: 6-Phospho-D-gluconate + NAD+ <=> D-Ribulose 5-phosphate + CO2 + NADH + H+ (R10221, EC 1.1.1.343). Catalysed by 6-phosphogluconate dehydrogenase: gnd.
(4) D-Ribulose 5-phosphate <=> D-Xylulose 5-phosphate (R01529, EC 5.1.3.1). Catalysed by ribulose-phosphate 3-epimerase: rpe (V6B39_06185).
(5) From the product of step 3: D-Ribulose 5-phosphate <=> D-Ribose 5-phosphate. D-Ribose 5-phosphate <=> D-Ribulose 5-phosphate (R01056, EC 5.3.1.6). Catalysed by ribose 5-phosphate isomerase A: rpiA (V6B39_04420).
(6) D-Ribose 5-phosphate + D-Xylulose 5-phosphate <=> Sedoheptulose 7-phosphate + D-Glyceraldehyde 3-phosphate. Sedoheptulose 7-phosphate + D-Glyceraldehyde 3-phosphate <=> D-Ribose 5-phosphate + D-Xylulose 5-phosphate (R01641, EC 2.2.1.1). Catalysed by transketolase: tkt (V6B39_05855).
(7) Sedoheptulose 7-phosphate + D-Glyceraldehyde 3-phosphate <=> D-Erythrose 4-phosphate + D-Fructose 6-phosphate (R08575, EC 2.2.1.2). Catalysed by transaldolase: tal (V6B39_13145).
(8) D-Erythrose 4-phosphate + D-Xylulose 5-phosphate <=> D-Fructose 6-phosphate + D-Glyceraldehyde 3-phosphate. D-Fructose 6-phosphate + D-Glyceraldehyde 3-phosphate <=> D-Erythrose 4-phosphate + D-Xylulose 5-phosphate (R01067, EC 2.2.1.1). Catalysed by transketolase: tkt.
(9) D-Fructose 6-phosphate <=> alpha-D-Glucose 6-phosphate. alpha-D-Glucose 6-phosphate <=> D-Fructose 6-phosphate (R13199, EC 5.3.1.9). Catalysed by glucose-6-phosphate isomerase: pgi (V6B39_00165).
(10) alpha-D-Glucose 6-phosphate <=> beta-D-Glucose 6-phosphate (R02739, EC 5.3.1.9). Catalysed by glucose-6-phosphate isomerase: pgi.

[Reaction sequence 2]
(1) Oxaloacetate + Propanoyl-CoA <=> 2-Methylcitrate. 2-Methylcitrate + CoA <=> Propanoyl-CoA + Oxaloacetate + H2O (R00931, EC 2.3.3.5). Catalysed by 2-methylcitrate synthase: prpC (V6B39_10305).
(2) 2-Methylcitrate => 2-Methyl-trans-aconitate. 2-Methylcitrate <=> 2-Methyl-trans-aconitate + H2O (R11263, EC 4.2.1.117). Catalysed by 2-methylcitrate dehydratase (2-methyl-trans-aconitate forming): acnD (V6B39_10310).
(3) 2-Methyl-trans-aconitate <=> (Z)-But-2-ene-1,2,3-tricarboxylate (R11264, EC 5.3.3.-). Catalysed by 2-methylaconitate isomerase: prpF (V6B39_10315).
* Alternative to steps 2-3: 2-Methylcitrate => (Z)-But-2-ene-1,2,3-tricarboxylate. 2-Methylcitrate <=> (Z)-But-2-ene-1,2,3-tricarboxylate + H2O (R04424, EC 4.2.1.79). Catalysed by 2-methylcitrate dehydratase: prpD (V6B39_10320).
(4) (Z)-But-2-ene-1,2,3-tricarboxylate <=> (2S,3R)-3-Hydroxybutane-1,2,3-tricarboxylate. (2S,3R)-3-Hydroxybutane-1,2,3-tricarboxylate <=> (Z)-But-2-ene-1,2,3-tricarboxylate + H2O (R04425, EC 4.2.1.99). Catalysed by aconitate hydratase 2 / 2-methylisocitrate dehydratase: acnB (V6B39_20380); aconitate hydratase A / 2-methylisocitrate dehydratase: acnA (V6B39_12360).
(5) (2S,3R)-3-Hydroxybutane-1,2,3-tricarboxylate <=> Succinate. (2S,3R)-3-Hydroxybutane-1,2,3-tricarboxylate <=> Pyruvate + Succinate (R00409, EC 4.1.3.30). Catalysed by isocitrate/methylisocitrate lyase: aceA (V6B39_11825); methylisocitrate lyase: prpB (V6B39_10300).
(6) Succinate <=> Fumarate. Quinone + Succinate <=> Hydroquinone + Fumarate (R02164, EC 1.3.5.1). Catalysed by succinate dehydrogenase flavoprotein subunit: sdhA (V6B39_11650); succinate dehydrogenase iron-sulfur subunit: V6B39_11655; succinate dehydrogenase cytochrome b subunit: sdhC (V6B39_11640), sdhC (V6B39_23855); succinate dehydrogenase membrane anchor subunit: sdhD (V6B39_11645).
(7) Fumarate <=> (S)-Malate. (S)-Malate <=> Fumarate + H2O (R01082, EC 4.2.1.2). Catalysed by fumarate hydratase, class II: V6B39_11980.
(8) (S)-Malate => Oxaloacetate. (S)-Malate + Quinone <=> Oxaloacetate + Hydroquinone (R00361, EC 1.1.5.4). Catalysed by malate dehydrogenase (quinone): mqo (V6B39_08180), mqo (V6B39_14400).

[Reaction sequence 3 (genes listed for only part of it)]
(1) Glycerone phosphate <=> D-Glyceraldehyde 3-phosphate. D-Glyceraldehyde 3-phosphate <=> Glycerone phosphate (R01015, EC 5.3.1.1). Catalysed by triosephosphate isomerase (TIM): tpiA (V6B39_00245).
(2) D-Glyceraldehyde 3-phosphate <=> 3-Phospho-D-glyceroyl phosphate. Reaction R01061 or R01063.
(3) 3-Phospho-D-glyceroyl phosphate <=> 3-Phospho-D-glycerate. Reaction R01512.
(4) 3-Phospho-D-glycerate <=> 2-Phospho-D-glycerate. 2-Phospho-D-glycerate <=> 3-Phospho-D-glycerate (R01518, EC 5.4.2.12). Catalysed by 2,3-bisphosphoglycerate-independent phosphoglycerate mutase: gpmI (V6B39_02660).
(5) 2-Phospho-D-glycerate <=> Phosphoenolpyruvate. 2-Phospho-D-glycerate <=> Phosphoenolpyruvate + H2O (R00658, EC 4.2.1.11). Catalysed by enolase 1/2/3: eno (V6B39_21840).
(6) Phosphoenolpyruvate => Pyruvate. ATP + Pyruvate <=> ADP + Phosphoenolpyruvate (R00200, EC 2.7.1.40). Catalysed by pyruvate kinase: pyk (V6B39_20810).

[Reaction sequence 4]
(1) Glycine + Lipoylprotein <=> [Protein]-S8-aminomethyldihydrolipoyllysine + CO2 (R03425, EC 1.4.4.2). Catalysed by glycine cleavage system P protein (glycine dehydrogenase): gcvP (V6B39_21595).
(2) [Protein]-S8-aminomethyldihydrolipoyllysine + Tetrahydrofolate <=> Dihydrolipoylprotein + 5,10-Methylenetetrahydrofolate + Ammonia (R04125, EC 2.1.2.10). Catalysed by glycine cleavage system T protein (aminomethyltransferase): gcvT (V6B39_03040), gcvT (V6B39_21605).
(3) Dihydrolipoylprotein => Lipoylprotein. Dihydrolipoylprotein + NAD+ <=> Lipoylprotein + NADH + H+ (R03815, EC 1.8.1.4). Catalysed by dihydrolipoyl dehydrogenase: lpdA (V6B39_11670), lpdA (V6B39_18600).
(4) From the substrate of step 2: Glycine + Tetrahydrofolate => Ammonia + 5,10-Methylenetetrahydrofolate. Glycine + Tetrahydrofolate + NAD+ <=> 5,10-Methylenetetrahydrofolate + Ammonia + CO2 + NADH + H+ (R01221, EC 1.4.1.27). Catalysed by glycine cleavage system P protein (glycine dehydrogenase): gcvP; dihydrolipoyl dehydrogenase: lpdA; glycine cleavage system T protein (aminomethyltransferase): gcvT; glycine cleavage system H protein: gcvH (V6B39_03035), gcvH (V6B39_12455), gcvH (V6B39_21590).

[Reaction sequence 5]
(1) 3-Phospho-D-glycerate => 3-Phosphonooxypyruvate. 3-Phospho-D-glycerate + NAD+ <=> 3-Phosphonooxypyruvate + NADH + H+ (R01513, EC 1.1.1.95). Catalysed by D-3-phosphoglycerate dehydrogenase / 2-oxoglutarate reductase: serA (V6B39_04360).
(2) 3-Phosphonooxypyruvate => O-Phospho-L-serine. O-Phospho-L-serine + 2-Oxoglutarate <=> 3-Phosphonooxypyruvate + L-Glutamate (R04173, EC 2.6.1.52). Catalysed by phosphoserine aminotransferase: serC (V6B39_12050).
(3) O-Phospho-L-serine => L-Serine. O-Phospho-L-serine + H2O <=> L-Serine + Orthophosphate (R00582, EC 3.1.3.3). Catalysed by phosphoserine phosphatase: serB (V6B39_01765).

[Reaction sequence 6]
(1) Oxaloacetate + Acetyl-CoA <=> Citrate. Citrate + CoA <=> Acetyl-CoA + H2O + Oxaloacetate (R00351, EC 2.3.3.1, 2.3.3.5). Catalysed by citrate synthase: gltA (V6B39_11635); 2-methylcitrate synthase: prpC.
(2) Citrate => Isocitrate. Citrate <=> cis-Aconitate + H2O (R01325, EC 4.2.1.3). Catalysed by aconitate hydratase 2 / 2-methylisocitrate dehydratase: acnB; aconitate hydratase A / 2-methylisocitrate dehydratase: acnA. Then: Isocitrate <=> cis-Aconitate + H2O (R01900, EC 4.2.1.3). Catalysed by aconitate hydratase 2 / 2-methylisocitrate dehydratase: acnB; aconitate hydratase A / 2-methylisocitrate dehydratase: acnA. Alternatively: Citrate <=> Isocitrate (R01324, EC 4.2.1.3). Catalysed by aconitate hydratase 2 / 2-methylisocitrate dehydratase: acnB; aconitate hydratase A / 2-methylisocitrate dehydratase: acnA.
(3) Isocitrate => 2-Oxoglutarate. Isocitrate + NADP+ <=> Oxalosuccinate + NADPH + H+ (R01899, EC 1.1.1.42). Catalysed by isocitrate dehydrogenase: V6B39_11865. Then: Oxalosuccinate <=> 2-Oxoglutarate + CO2 (R00268, EC 1.1.1.42). Catalysed by isocitrate dehydrogenase: V6B39_11865. Alternatively: Isocitrate + NADP+ <=> 2-Oxoglutarate + CO2 + NADPH + H+ (R00267, EC 1.1.1.42). Catalysed by isocitrate dehydrogenase: V6B39_11865.

[Reaction sequence 7]
(1) L-Serine => O-Acetyl-L-serine. L-Serine + Acetyl-CoA <=> O-Acetyl-L-serine + CoA (R00586, EC 2.3.1.30). Catalysed by serine O-acetyltransferase: epsC (V6B39_04265), cysE (V6B39_08760).
(2) O-Acetyl-L-serine + Hydrogen sulfide => L-Cysteine. O-Acetyl-L-serine + Hydrogen sulfide <=> L-Cysteine + Acetate (R00897, EC 2.5.1.47). Catalysed by cysteine synthase: cysK (V6B39_19720).

[Reaction sequence 8 (genes listed for only part of it)]
(1) CO2 + D-Ribulose 1,5-bisphosphate => 3-Phospho-D-glycerate. Reaction R00024.
(2) 3-Phospho-D-glycerate <=> 3-Phospho-D-glyceroyl phosphate. Reaction R01512.
(3) 3-Phospho-D-glyceroyl phosphate <=> D-Glyceraldehyde 3-phosphate. Reaction R01061 or R01063.
(4) D-Glyceraldehyde 3-phosphate <=> Glycerone phosphate. Reaction R01015 (tpiA), as in step 1 of reaction sequence 3.
(5) D-Glyceraldehyde 3-phosphate + Glycerone phosphate <=> D-Fructose 1,6-bisphosphate. D-Fructose 1,6-bisphosphate <=> Glycerone phosphate + D-Glyceraldehyde 3-phosphate (R01068, EC 4.1.2.13). Catalysed by fructose-bisphosphate aldolase, class II: fba (V6B39_05875).
(6) D-Fructose 1,6-bisphosphate => D-Fructose 6-phosphate. Reaction R00762.
(7) D-Fructose 6-phosphate + D-Glyceraldehyde 3-phosphate <=> D-Erythrose 4-phosphate + D-Xylulose 5-phosphate. Reaction R01067 (tkt), as in step 8 of reaction sequence 1.
(8) D-Erythrose 4-phosphate + Glycerone phosphate => Sedoheptulose 1,7-bisphosphate. Sedoheptulose 1,7-bisphosphate <=> Glycerone phosphate + D-Erythrose 4-phosphate (R01829, EC 4.1.2.13). Catalysed by fructose-bisphosphate aldolase, class II: fba.
(9) From the product of step 7: D-Erythrose 4-phosphate + D-Fructose 6-phosphate <=> Sedoheptulose 7-phosphate + D-Glyceraldehyde 3-phosphate. Reaction R08575 (tal), as in step 7 of reaction sequence 1.
(10) From the product of step 8: Sedoheptulose 1,7-bisphosphate => Sedoheptulose 7-phosphate. Reaction R01845.
(11) Sedoheptulose 7-phosphate + D-Glyceraldehyde 3-phosphate <=> D-Ribose 5-phosphate + D-Xylulose 5-phosphate. Reaction R01641 (tkt), as in step 6 of reaction sequence 1.
(12) D-Ribose 5-phosphate <=> D-Ribulose 5-phosphate. Reaction R01056 (rpiA), as in step 5 of reaction sequence 1.
(13) From the product of step 11: D-Xylulose 5-phosphate <=> D-Ribulose 5-phosphate. Reaction R01529 (rpe), as in step 4 of reaction sequence 1.
(14) D-Ribulose 5-phosphate => D-Ribulose 1,5-bisphosphate. Reaction R01523.

[Reaction sequence 9 (genes listed for only part of it)]
(1) Acetyl-CoA + Oxaloacetate <=> Citrate. Reaction R00351 (gltA, prpC), as in step 1 of reaction sequence 6.
(2) Citrate => cis-Aconitate. Reaction R01325 (acnB, acnA), as in step 2 of reaction sequence 6.
(3) cis-Aconitate => Isocitrate. Reaction R01900 (acnB, acnA), as in step 2 of reaction sequence 6.
(4) Isocitrate => Glyoxylate. Isocitrate <=> Succinate + Glyoxylate (R00479, EC 4.1.3.1). Catalysed by isocitrate/methylisocitrate lyase: aceA.
(5) Acetyl-CoA + Glyoxylate <=> (S)-Malate. (S)-Malate + CoA <=> Acetyl-CoA + H2O + Glyoxylate (R00472, EC 2.3.3.9). Catalysed by malate synthase: V6B39_05920.
(6) (S)-Malate <=> Oxaloacetate. Reaction R00342.

[Reaction sequence 10 (genes listed for only part of it)]
(1) Phosphoenolpyruvate => Oxaloacetate. Orthophosphate + Oxaloacetate <=> H2O + Phosphoenolpyruvate + CO2 (R00345, EC 4.1.1.31). Catalysed by phosphoenolpyruvate carboxylase: ppc (V6B39_22075).
(2) Oxaloacetate <=> L-Aspartate. Reaction R00355.
(3) L-Aspartate <=> Oxaloacetate. Reaction R00355.
(4) Oxaloacetate => Phosphoenolpyruvate. ATP + Oxaloacetate <=> ADP + Phosphoenolpyruvate + CO2 (R00341, EC 4.1.1.49). Catalysed by phosphoenolpyruvate carboxykinase (ATP): V6B39_02510.

[Further reactions]
* Acetyl-CoA => Malonyl-CoA. ATP + Acetyl-CoA + HCO3- <=> ADP + Orthophosphate + Malonyl-CoA (R00742, EC 6.4.1.2). Catalysed by acetyl-CoA carboxylase, biotin carboxylase subunit: accC (V6B39_01220); acetyl-CoA carboxylase carboxyl transferase subunit beta: accD (V6B39_13450); acetyl-CoA carboxylase biotin carboxyl carrier protein: accB (V6B39_01215).
* 3-Hydroxypropionyl-CoA => Propenoyl-CoA. 3-Hydroxypropionyl-CoA <=> Propenoyl-CoA + H2O (R03045, EC 4.2.1.17). Catalysed by 3-hydroxyacyl-CoA dehydrogenase / enoyl-CoA hydratase / 3-hydroxybutyryl-CoA epimerase / enoyl-CoA isomerase: fadB (V6B39_11055).
* Crotonoyl-CoA <=> (S)-3-Hydroxybutanoyl-CoA. (S)-3-Hydroxybutanoyl-CoA <=> Crotonoyl-CoA + H2O (R03026, EC 4.2.1.17). Catalysed by 3-hydroxyacyl-CoA dehydrogenase / enoyl-CoA hydratase / 3-hydroxybutyryl-CoA epimerase / enoyl-CoA isomerase: fadB.
* (S)-3-Hydroxybutanoyl-CoA <=> Acetoacetyl-CoA. (S)-3-Hydroxybutanoyl-CoA + NAD+ <=> Acetoacetyl-CoA + NADH + H+ (R01975, EC 1.1.1.35). Catalysed by 3-hydroxyacyl-CoA dehydrogenase / enoyl-CoA hydratase / 3-hydroxybutyryl-CoA epimerase / enoyl-CoA isomerase: fadB.
* Acetoacetyl-CoA <=> Acetyl-CoA. 2 Acetyl-CoA <=> CoA + Acetoacetyl-CoA (R00238, EC 2.3.1.9). Catalysed by acetyl-CoA C-acetyltransferase: V6B39_13395, V6B39_17160.
* Succinate <=> Succinyl-CoA. ATP + Succinate + CoA <=> ADP + Orthophosphate + Succinyl-CoA (R00405, EC 6.2.1.5). Catalysed by succinyl-CoA synthetase alpha subunit: sucD (V6B39_11680); succinyl-CoA synthetase beta subunit: sucC (V6B39_11675).
* Pyruvate => Oxaloacetate. ATP + Pyruvate + HCO3- <=> ADP + Orthophosphate + Oxaloacetate (R00344, EC 6.4.1.1). Catalysed by pyruvate carboxylase subunit A: V6B39_03710; pyruvate carboxylase subunit B: oadA (V6B39_03705).
* Hydrogen peroxide => Oxygen. 2 Hydrogen peroxide <=> Oxygen + 2 H2O (R00009, EC 1.11.1.6). Catalysed by catalase: katE (V6B39_04585), V6B39_06545, katB (V6B39_07630).
* Glycine => L-Serine. 5,10-Methylenetetrahydrofolate + Glycine + H2O <=> Tetrahydrofolate + L-Serine (R00945, EC 2.1.2.1). Catalysed by glycine hydroxymethyltransferase: glyA (V6B39_05525), glyA (V6B39_07665), glyA (V6B39_12460).
* Acetyl phosphate <=> Acetyl-CoA. Acetyl-CoA + Orthophosphate <=> CoA + Acetyl phosphate (R00230, EC 2.3.1.8). Catalysed by phosphate acetyltransferase: pta (V6B39_22785).
* Acetate => Acetyl-CoA. ATP + Acetate + CoA <=> AMP + Diphosphate + Acetyl-CoA (R00235, EC 6.2.1.1). Catalysed by acetyl-CoA synthetase: V6B39_17170.
* 10-Formyltetrahydrofolate => 5,10-Methenyltetrahydrofolate. 5,10-Methenyltetrahydrofolate + H2O <=> 10-Formyltetrahydrofolate + H+ (R01655, EC 3.5.4.9). Catalysed by methylenetetrahydrofolate dehydrogenase (NADP+) / methenyltetrahydrofolate cyclohydrolase: folD (V6B39_20320).
* 5,10-Methenyltetrahydrofolate => 5,10-Methylenetetrahydrofolate. 5,10-Methylenetetrahydrofolate + NADP+ <=> 5,10-Methenyltetrahydrofolate + NADPH (R01220, EC 1.5.1.5). Catalysed by methylenetetrahydrofolate dehydrogenase (NADP+) / methenyltetrahydrofolate cyclohydrolase: folD.
* 5,10-Methylenetetrahydrofolate => 5-Methyltetrahydrofolate. 5-Methyltetrahydrofolate + NAD+ <=> 5,10-Methylenetetrahydrofolate + NADH + H+ (R07168, EC 1.5.1.54). Catalysed by methylenetetrahydrofolate reductase (NADH): metF (V6B39_05755).
* 2-Dehydro-3-deoxy-D-gluconate => 2-Dehydro-3-deoxy-6-phospho-D-gluconate. ATP + 2-Dehydro-3-deoxy-D-gluconate <=> ADP + 2-Dehydro-3-deoxy-6-phospho-D-gluconate (R01541, EC 2.7.1.45). Catalysed by 2-dehydro-3-deoxygluconokinase: V6B39_08645.
* 6-Phospho-D-gluconate => 2-Dehydro-3-deoxy-6-phospho-D-gluconate. 6-Phospho-D-gluconate <=> 2-Dehydro-3-deoxy-6-phospho-D-gluconate + H2O (R02036, EC 4.2.1.12). Catalysed by phosphogluconate dehydratase: edd (V6B39_21515).
* Pyruvate => Acetyl-CoA. Pyruvate + CoA + NAD+ <=> Acetyl-CoA + CO2 + NADH + H+ (R00209, EC 1.2.1.104). Catalysed by pyruvate dehydrogenase E1 component: aceE (V6B39_01980); dihydrolipoyl dehydrogenase: lpdA; pyruvate dehydrogenase E2 component (dihydrolipoyllysine-residue acetyltransferase): aceF (V6B39_01985).
* 2-Oxoglutarate => Succinyl-CoA. 2-Oxoglutarate + CoA + NAD+ <=> Succinyl-CoA + CO2 + NADH + H+ (R08549, EC 1.2.1.105). Catalysed by dihydrolipoyl dehydrogenase: lpdA; 2-oxoglutarate dehydrogenase E2 component (dihydrolipoamide succinyltransferase): odhB (V6B39_11665).
* alpha-D-Glucose 6-phosphate <=> beta-D-Fructose 6-phosphate (R02740, EC 5.3.1.9). Catalysed by glucose-6-phosphate isomerase: pgi.
* Formaldehyde => Formate. S-Formylglutathione + H2O <=> Formate + Glutathione (R00527, EC 3.1.2.12). Catalysed by S-formylglutathione hydrolase: fghA (V6B39_21815).
* Formaldehyde => Formate. Formaldehyde + NAD+ + H2O <=> Formate + NADH + H+ (R00604, EC 1.2.1.46). Catalysed by glutathione-independent formaldehyde dehydrogenase: fdhA (V6B39_05555).

The pathway described above: Carbon metabolism - Pseudomonas bubulae
KEGG pathway pbub01200
Class: Pathway map

[Modules complete in this genome]
* Serine biosynthesis, glycerate-3P => serine (M00020)
* Cysteine biosynthesis, serine => cysteine (M00021)
* Citrate cycle, first carbon oxidation, oxaloacetate => 2-oxoglutarate (M00010)
* Citrate cycle, second carbon oxidation, 2-oxoglutarate => oxaloacetate (M00011)
* Glycolysis, core module involving three-carbon compounds (M00002)
* Pentose phosphate pathway (Pentose phosphate cycle) (M00004)
* Pentose phosphate pathway, oxidative phase, glucose-6P => ribulose-5P (M00006)
* Pentose phosphate pathway, non-oxidative phase, fructose-6P => ribose-5P (M00007)
* Entner-Doudoroff pathway, glucose-6P => glyceraldehyde-3P + pyruvate (M00008)
* Glycine cleavage system (M00621)
* Pyruvate oxidation, pyruvate => acetyl-CoA (M00307)
* Methylcitrate cycle (M00982)
